Reactions with no subsystem in Saccharomyces cerevisiae S288C (part 87 of 132)
Subsystem of modelSCE_BGL (edkerk/pcSecYeastSpecies), a genome-scale metabolic model of Saccharomyces cerevisiae S288C. It holds 21256 reactions and 874 genes.

17375. YOL156W_ERNG_FLIII_NG_Rot2p_complex ER Glycan trimming III (YOL156W_ERNG_FLIII_NG_sec_Rot2p_complex)
   2 H2O + YOL156W_G1M9 => 2 D-glucose + YOL156W_M9  (endoplasmic reticulum)

17376. YOL156W_ERNG_FLIV_NG_Mns1p_complex ER demanosylation I (YOL156W_ERNG_FLIV_NG_sec_Mns1p_complex)
   2 H2O + YOL156W_M9 => 2 D-mannose + YOL156W_M8  (endoplasmic reticulum)

17377. YOL156W_M8_COPII_TransM_ERGL1B_sec_Sec12p_Sar1p_Sec23p_Sec24p_Bet1p_Bos1p_complex Pre budding complex forming for soluble proteins (YOL156W_COPII_TransM_ERGL1B_sec_Sec12p_Sar1p_Sec23p_Sec24p_Bet1p_Bos1p_complex)
   H2O + GTP + YOL156W_M8 => H+ + phosphate + GDP + YOL156W_M8_COP_coated  (endoplasmic reticulum)

17378. YOL156W M9 ERAD misfold sec Kar2p complex (YOL156W_misfold_ERAD_sec_Kar2p_complex)
   14 H2O + 14 ATP + YOL156W_M9 => 14 H+ + 14 phosphate + 14 ADP + YOL156W_M9_misf  (endoplasmic reticulum)

17379. YOL156W M9 ERAD2B (YOL156W_ERAD2B)
   YOL156W_M9_misf => YOL156W_M9_misf_G1  (endoplasmic reticulum)

17380. YOL156W_M9_ER demanosylation_s_ERAD3A_sec_Mns1p_complex (YOL156W_ERAD3A_sec_Mns1p_complex)
   2 H2O + YOL156W_M9_misf_G1 => 2 D-mannose + YOL156W_M9_misf_G2  (endoplasmic reticulum)

17381. YOL156W_M9_ERNG_FL_NG_Htm1p_Pdi1P complex ER demanosylation (YOL156W_ERAD4A_sec_Mnl1p_Pdi1p_complex)
   2 H2O + YOL156W_M9_misf_G2 => 2 D-mannose + YOL156W_M9_misf_G3  (endoplasmic reticulum)

17382. YOL156W M9 GPImisfoldII (YOL156W_ERAD5B)
   YOL156W_M9_misf_G3 => YOL156W_M9_misf_G4  (endoplasmic reticulum)

17383. YOL156W_M9_Survaliancecplx formation of misfoled protein_Yos9p_Hrd3p_Hrd1p_Usa1p_Der1p (YOL156W_ERADL_sec_Cue1p_Ubc6p_Ubc7p_Yos9p_Hrd1p_Hrd3p_Der1p_Usa1p_complex)
   YOL156W_M9_misf_G4 => YOL156W_M9_misf_G5  (endoplasmic reticulum)

17384. YOL156W M9 cycle accumulation (YOL156W_cycle_accumulation)
   YOL156W_M9_misf => YOL156W_M9_misf2  (endoplasmic reticulum)

17385. YOL156W M9 cycle accumulation sec acc kar2p complex (YOL156W_cycle_accumulation_sec_acc_Kar2p_complex)
   140 H2O + 140 ATP + YOL156W_M9_misf2 => 140 H+ + 140 phosphate + 140 ADP + YOL156W_M9_misfolding_acc  (endoplasmic reticulum)

17386. YOL157C folding into c (YOL157C_folding_c)
   YOL157C_peptide => YOL157C_folding  (cytoplasm)

17387. YOL157C Misfolding (YOL157C_misfold_c)
   YOL157C_folding => YOL157C_misfolding  (cytoplasm)

17388. YOL157C Misfolding (YOL157C_degradation_misfolding_c)
   YOL157C_misfolding => YOL157C_subunit  (cytoplasm)

17389. r_YOL157C_subunit_degradation
   765 H2O + 765 ATP + YOL157C_subunit => 765 H+ + 765 phosphate + 50 L-glutamate + 11 L-methionine + 30 L-alanine + 12 L-glutamine + 765 ADP + 42 L-aspartate + 33 L-glycine + 29 L-arginine + 36 L-asparagine + 50 L-serine + 5 L-cysteine + 14 L-histidine + 34 L-isoleucine + 31 L-proline + 28 L-threonine + 20 L-tryptophan + 27 L-tyrosine + 37 L-leucine + 44 L-lysine + 36 L-phenylalanine + 21 L-valine  (cytoplasm)

17390. YOL165C folding into c (YOL165C_folding_c)
   YOL165C_peptide => YOL165C_folding  (cytoplasm)

17391. YOL165C Misfolding (YOL165C_misfold_c)
   YOL165C_folding => YOL165C_misfolding  (cytoplasm)

17392. YOL165C Misfolding (YOL165C_degradation_misfolding_c)
   YOL165C_misfolding => YOL165C_subunit  (cytoplasm)

17393. r_YOL165C_subunit_degradation
   185 H2O + 185 ATP + YOL165C_subunit => 185 H+ + 185 phosphate + 13 L-glutamate + 5 L-methionine + 14 L-alanine + 3 L-glutamine + 185 ADP + 6 L-aspartate + 11 L-glycine + 6 L-arginine + 9 L-asparagine + 9 L-serine + L-cysteine + 2 L-histidine + 11 L-isoleucine + 5 L-proline + 7 L-threonine + L-tryptophan + 3 L-tyrosine + 8 L-leucine + 12 L-lysine + 7 L-phenylalanine + 11 L-valine  (cytoplasm)

17394. YOR002W_Post_translation_PSTA_sec_RAC_complex
   YOR002W_peptide => YOR002W_translocate_1  (cytoplasm)

17395. YOR002W_Post_translation_PSTA_sec_Ssa1_Ydj1_Snl1_complex
   H2O + ATP + YOR002W_translocate_1 => H+ + phosphate + ADP + YOR002W_translocate_2  (cytoplasm)

17396. YOR002W_Post_translation_PSTA_sec_SEC61SEC63C_complex
   YOR002W_translocate_2 => YOR002W_translocate_3  (cytoplasm)

17397. YOR011W_Post_translation_PSTA_sec_RAC_complex
   YOR011W_peptide => YOR011W_translocate_1  (cytoplasm)

17398. YOR011W_Post_translation_PSTA_sec_Ssa1_Ydj1_Snl1_complex
   H2O + ATP + YOR011W_translocate_1 => H+ + phosphate + ADP + YOR011W_translocate_2  (cytoplasm)

17399. YOR011W_Post_translation_PSTA_sec_SEC61SEC63C_complex
   YOR011W_translocate_2 => YOR011W_translocate_3  (cytoplasm)

17400. YOR025W folding into c (YOR025W_folding_c)
   YOR025W_peptide => YOR025W_folding  (cytoplasm)

17401. YOR025W Misfolding (YOR025W_misfold_c)
   YOR025W_folding => YOR025W_misfolding  (cytoplasm)

17402. YOR025W Misfolding (YOR025W_degradation_misfolding_c)
   YOR025W_misfolding => YOR025W_subunit  (cytoplasm)

17403. r_YOR025W_subunit_degradation
   581 H2O + 581 ATP + YOR025W_subunit => 581 H+ + 581 phosphate + 21 L-glutamate + 7 L-methionine + 15 L-alanine + 19 L-glutamine + 581 ADP + 31 L-aspartate + 27 L-glycine + 29 L-arginine + 22 L-asparagine + 43 L-serine + 12 L-cysteine + 9 L-histidine + 36 L-isoleucine + 20 L-proline + 26 L-threonine + 6 L-tryptophan + 7 L-tyrosine + 49 L-leucine + 39 L-lysine + 15 L-phenylalanine + 15 L-valine  (cytoplasm)

17404. YOR054C folding into c (YOR054C_folding_c)
   YOR054C_peptide => YOR054C_folding  (cytoplasm)

17405. YOR054C Misfolding (YOR054C_misfold_c)
   YOR054C_folding => YOR054C_misfolding  (cytoplasm)

17406. YOR054C Misfolding (YOR054C_degradation_misfolding_c)
   YOR054C_misfolding => YOR054C_subunit  (cytoplasm)

17407. r_YOR054C_subunit_degradation
   876 H2O + 876 ATP + YOR054C_subunit => 876 H+ + 876 phosphate + 42 L-glutamate + 18 L-methionine + 35 L-alanine + 20 L-glutamine + 876 ADP + 85 L-aspartate + 42 L-glycine + 24 L-arginine + 48 L-asparagine + 77 L-serine + 2 L-cysteine + 11 L-histidine + 34 L-isoleucine + 35 L-proline + 47 L-threonine + 6 L-tryptophan + 5 L-tyrosine + 40 L-leucine + 49 L-lysine + 19 L-phenylalanine + 36 L-valine  (cytoplasm)

17408. YOR067C_Post_translation_PSTA_sec_RAC_complex
   YOR067C_peptide => YOR067C_translocate_1  (cytoplasm)

17409. YOR067C_Post_translation_PSTA_sec_Ssa1_Ydj1_Snl1_complex
   H2O + ATP + YOR067C_translocate_1 => H+ + phosphate + ADP + YOR067C_translocate_2  (cytoplasm)

17410. YOR067C_Post_translation_PSTA_sec_SEC61SEC63C_complex
   YOR067C_translocate_2 => YOR067C_translocate_3  (cytoplasm)

17411. YOR071C_Post_translation_PSTA_sec_RAC_complex
   YOR071C_peptide => YOR071C_translocate_1  (cytoplasm)

17412. YOR071C_Post_translation_PSTA_sec_Ssa1_Ydj1_Snl1_complex
   H2O + ATP + YOR071C_translocate_1 => H+ + phosphate + ADP + YOR071C_translocate_2  (cytoplasm)

17413. YOR071C_Post_translation_PSTA_sec_SEC61SEC63C_complex
   YOR071C_translocate_2 => YOR071C_translocate_3  (cytoplasm)

17414. YOR081C_Post_translation_PSTA_sec_RAC_complex
   YOR081C_peptide => YOR081C_translocate_1  (cytoplasm)

17415. YOR081C_Post_translation_PSTA_sec_Ssa1_Ydj1_Snl1_complex
   H2O + ATP + YOR081C_translocate_1 => H+ + phosphate + ADP + YOR081C_translocate_2  (cytoplasm)

17416. YOR081C_Post_translation_PSTA_sec_SEC61SEC63C_complex
   YOR081C_translocate_2 => YOR081C_translocate_3  (cytoplasm)

17417. YOR081C_ERNG_NG_OSTC_complex ER N-glycosylation (YOR081C_ERNG_NG_sec_OSTC_complex)
   10 Glucose(3)Mannose(9)GlucoseNAc(2)-PP-dolichol + YOR081C => 10 dolichyl phosphate + YOR081C_G3M9  (endoplasmic reticulum)

17418. YOR081C_ERNG_FLI_NG_Cwh41p_complex ER Glycan trimming I (YOR081C_ERNG_FLI_NG_sec_Cwh41p_complex)
   10 H2O + YOR081C_G3M9 => 10 D-glucose + YOR081C_G2M9  (endoplasmic reticulum)

17419. YOR081C_ERNG_FLII_NG_Rot2p_complex ER Glycan trimming II (YOR081C_ERNG_FLII_NG_sec_Rot2p_complex)
   10 H2O + YOR081C_G2M9 => 10 D-glucose + YOR081C_G1M9  (endoplasmic reticulum)

17420. YOR081C_ERNG_FLIII_NG_Rot2p_complex ER Glycan trimming III (YOR081C_ERNG_FLIII_NG_sec_Rot2p_complex)
   10 H2O + YOR081C_G1M9 => 10 D-glucose + YOR081C_M9  (endoplasmic reticulum)

17421. YOR081C_ERNG_FLIV_NG_Mns1p_complex ER demanosylation I (YOR081C_ERNG_FLIV_NG_sec_Mns1p_complex)
   10 H2O + YOR081C_M9 => 10 D-mannose + YOR081C_M8  (endoplasmic reticulum)

17422. YOR081C_M8_COPII_TransM_ERGL1B_sec_Sec12p_Sar1p_Sec23p_Sec24p_Bet1p_Bos1p_complex Pre budding complex forming for soluble proteins (YOR081C_COPII_TransM_ERGL1B_sec_Sec12p_Sar1p_Sec23p_Sec24p_Bet1p_Bos1p_complex)
   H2O + GTP + YOR081C_M8 => H+ + phosphate + GDP + YOR081C_M8_COP_coated  (endoplasmic reticulum)

17423. YOR081C M9 ERAD misfold sec Kar2p complex (YOR081C_misfold_ERAD_sec_Kar2p_complex)
   19 H2O + 19 ATP + YOR081C_M9 => 19 H+ + 19 phosphate + 19 ADP + YOR081C_M9_misf  (endoplasmic reticulum)

17424. YOR081C M9 ERAD2B (YOR081C_ERAD2B)
   YOR081C_M9_misf => YOR081C_M9_misf_G1  (endoplasmic reticulum)

17425. YOR081C_M9_ER demanosylation_s_ERAD3A_sec_Mns1p_complex (YOR081C_ERAD3A_sec_Mns1p_complex)
   10 H2O + YOR081C_M9_misf_G1 => 10 D-mannose + YOR081C_M9_misf_G2  (endoplasmic reticulum)

17426. YOR081C_M9_ERNG_FL_NG_Htm1p_Pdi1P complex ER demanosylation (YOR081C_ERAD4A_sec_Mnl1p_Pdi1p_complex)
   10 H2O + YOR081C_M9_misf_G2 => 10 D-mannose + YOR081C_M9_misf_G3  (endoplasmic reticulum)

17427. YOR081C M9 GPImisfoldII (YOR081C_ERAD5B)
   YOR081C_M9_misf_G3 => YOR081C_M9_misf_G4  (endoplasmic reticulum)

17428. YOR081C_M9_Survaliancecplx formation of misfoled protein_Yos9p_Hrd3p_Hrd1p_Usa1p_Der1p (YOR081C_ERADL_sec_Cue1p_Ubc6p_Ubc7p_Yos9p_Hrd1p_Hrd3p_Der1p_Usa1p_complex)
   YOR081C_M9_misf_G4 => YOR081C_M9_misf_G5  (endoplasmic reticulum)

17429. YOR081C M9 cycle accumulation (YOR081C_cycle_accumulation)
   YOR081C_M9_misf => YOR081C_M9_misf2  (endoplasmic reticulum)

17430. YOR081C M9 cycle accumulation sec acc kar2p complex (YOR081C_cycle_accumulation_sec_acc_Kar2p_complex)
   190 H2O + 190 ATP + YOR081C_M9_misf2 => 190 H+ + 190 phosphate + 190 ADP + YOR081C_M9_misfolding_acc  (endoplasmic reticulum)

17431. YOR099W signal peptide recognition (YOR099W_co_translation_TC_sec_SRPC_complex)
   YOR099W_peptide => YOR099W_translocate_1  (cytoplasm)

17432. YOR099W signal peptide recognition (YOR099W_co_translation_TC_sec_SRC_complex)
   YOR099W_translocate_1 => YOR099W_translocate_2  (cytoplasm)

17433. Biding of YOR099W-SRPC-SRC to the translocator SEC61C SRCPC and SRC dissociation (YOR099W_co_translation_TC_sec_SEC61C_complex)
   2 H2O + 2 GTP + YOR099W_translocate_2 => H+ + 2 phosphate + 2 GDP + YOR099W_translocate_3  (cytoplasm)

17434. Biding of YOR099W-SRPC-SRC to the translocator SEC61C alternative SRCPC and SRC dissociation (YOR099W_co_translation_TC_sec_SSH1C_complex)
   2 H2O + 2 GTP + YOR099W_translocate_2 => H+ + 2 phosphate + 2 GDP + YOR099W_translocate_3  (cytoplasm)

17435. YOR099W_ERNG_NG_OSTC_complex ER N-glycosylation (YOR099W_ERNG_NG_sec_OSTC_complex)
   Glucose(3)Mannose(9)GlucoseNAc(2)-PP-dolichol + YOR099W => dolichyl phosphate + YOR099W_G3M9  (endoplasmic reticulum)

17436. YOR099W_ERNG_FLI_NG_Cwh41p_complex ER Glycan trimming I (YOR099W_ERNG_FLI_NG_sec_Cwh41p_complex)
   H2O + YOR099W_G3M9 => D-glucose + YOR099W_G2M9  (endoplasmic reticulum)

17437. YOR099W_ERNG_FLII_NG_Rot2p_complex ER Glycan trimming II (YOR099W_ERNG_FLII_NG_sec_Rot2p_complex)
   H2O + YOR099W_G2M9 => D-glucose + YOR099W_G1M9  (endoplasmic reticulum)

17438. YOR099W_ERNG_FLIII_NG_Rot2p_complex ER Glycan trimming III (YOR099W_ERNG_FLIII_NG_sec_Rot2p_complex)
   H2O + YOR099W_G1M9 => D-glucose + YOR099W_M9  (endoplasmic reticulum)

17439. YOR099W_ERNG_FLIV_NG_Mns1p_complex ER demanosylation I (YOR099W_ERNG_FLIV_NG_sec_Mns1p_complex)
   H2O + YOR099W_M9 => D-mannose + YOR099W_M8  (endoplasmic reticulum)

17440. YOR099W_M8_COPII_TransM_ERGL1B_sec_Sec12p_Sar1p_Sec23p_Sec24p_Bet1p_Bos1p_complex Pre budding complex forming for soluble proteins (YOR099W_COPII_TransM_ERGL1B_sec_Sec12p_Sar1p_Sec23p_Sec24p_Bet1p_Bos1p_complex)
   H2O + GTP + YOR099W_M8 => H+ + phosphate + GDP + YOR099W_M8_COP_coated  (endoplasmic reticulum)

17441. YOR099W M9 ERAD misfold sec Kar2p complex (YOR099W_misfold_ERAD_sec_Kar2p_complex)
   10 H2O + 10 ATP + YOR099W_M9 => 10 H+ + 10 phosphate + 10 ADP + YOR099W_M9_misf  (endoplasmic reticulum)

17442. YOR099W M9 ERAD2B (YOR099W_ERAD2B)
   YOR099W_M9_misf => YOR099W_M9_misf_G1  (endoplasmic reticulum)

17443. YOR099W_M9_ER demanosylation_s_ERAD3A_sec_Mns1p_complex (YOR099W_ERAD3A_sec_Mns1p_complex)
   H2O + YOR099W_M9_misf_G1 => D-mannose + YOR099W_M9_misf_G2  (endoplasmic reticulum)

17444. YOR099W_M9_ERNG_FL_NG_Htm1p_Pdi1P complex ER demanosylation (YOR099W_ERAD4A_sec_Mnl1p_Pdi1p_complex)
   H2O + YOR099W_M9_misf_G2 => D-mannose + YOR099W_M9_misf_G3  (endoplasmic reticulum)

17445. YOR099W M9 GPImisfoldII (YOR099W_ERAD5B)
   YOR099W_M9_misf_G3 => YOR099W_M9_misf_G4  (endoplasmic reticulum)

17446. YOR099W_M9_Survaliancecplx formation of misfoled protein_Yos9p_Hrd3p_Hrd1p_Usa1p_Der1p (YOR099W_ERADL_sec_Cue1p_Ubc6p_Ubc7p_Yos9p_Hrd1p_Hrd3p_Der1p_Usa1p_complex)
   YOR099W_M9_misf_G4 => YOR099W_M9_misf_G5  (endoplasmic reticulum)

17447. YOR099W M9 cycle accumulation (YOR099W_cycle_accumulation)
   YOR099W_M9_misf => YOR099W_M9_misf2  (endoplasmic reticulum)

17448. YOR099W M9 cycle accumulation sec acc kar2p complex (YOR099W_cycle_accumulation_sec_acc_Kar2p_complex)
   100 H2O + 100 ATP + YOR099W_M9_misf2 => 100 H+ + 100 phosphate + 100 ADP + YOR099W_M9_misfolding_acc  (endoplasmic reticulum)

17449. YOR109W folding into c (YOR109W_folding_c)
   YOR109W_peptide => YOR109W_folding  (cytoplasm)

17450. YOR109W Misfolding (YOR109W_misfold_c)
   YOR109W_folding => YOR109W_misfolding  (cytoplasm)

17451. YOR109W Misfolding (YOR109W_degradation_misfolding_c)
   YOR109W_misfolding => YOR109W_subunit  (cytoplasm)

17452. r_YOR109W_subunit_degradation
   1439 H2O + 1439 ATP + YOR109W_subunit => 1439 H+ + 1439 phosphate + 67 L-glutamate + 18 L-methionine + 60 L-alanine + 44 L-glutamine + 1439 ADP + 66 L-aspartate + 55 L-glycine + 47 L-arginine + 53 L-asparagine + 121 L-serine + 9 L-cysteine + 21 L-histidine + 65 L-isoleucine + 57 L-proline + 70 L-threonine + 10 L-tryptophan + 42 L-tyrosine + 106 L-leucine + 83 L-lysine + 56 L-phenylalanine + 58 L-valine  (cytoplasm)

17453. YOR120W folding into c (YOR120W_folding_c)
   YOR120W_peptide => YOR120W_folding  (cytoplasm)

17454. YOR120W Misfolding (YOR120W_misfold_c)
   YOR120W_folding => YOR120W_misfolding  (cytoplasm)

17455. YOR120W Misfolding (YOR120W_degradation_misfolding_c)
   YOR120W_misfolding => YOR120W_subunit  (cytoplasm)

17456. r_YOR120W_subunit_degradation
   405 H2O + 405 ATP + YOR120W_subunit => 405 H+ + 405 phosphate + 19 L-glutamate + 4 L-methionine + 20 L-alanine + 13 L-glutamine + 405 ADP + 18 L-aspartate + 16 L-glycine + 10 L-arginine + 19 L-asparagine + 18 L-serine + 2 L-cysteine + 9 L-histidine + 22 L-isoleucine + 19 L-proline + 19 L-threonine + 7 L-tryptophan + 8 L-tyrosine + 30 L-leucine + 28 L-lysine + 8 L-phenylalanine + 24 L-valine  (cytoplasm)

17457. YOR126C folding into c (YOR126C_folding_c)
   YOR126C_peptide => YOR126C_folding  (cytoplasm)

17458. YOR126C Misfolding (YOR126C_misfold_c)
   YOR126C_folding => YOR126C_misfolding  (cytoplasm)

17459. YOR126C Misfolding (YOR126C_degradation_misfolding_c)
   YOR126C_misfolding => YOR126C_subunit  (cytoplasm)

17460. r_YOR126C_subunit_degradation
   309 H2O + 309 ATP + YOR126C_subunit => 309 H+ + 309 phosphate + 18 L-glutamate + 8 L-methionine + 17 L-alanine + 10 L-glutamine + 309 ADP + 16 L-aspartate + 16 L-glycine + 9 L-arginine + 11 L-asparagine + 12 L-serine + L-cysteine + 5 L-histidine + 18 L-isoleucine + 10 L-proline + 8 L-threonine + 4 L-tryptophan + 11 L-tyrosine + 23 L-leucine + 19 L-lysine + 14 L-phenylalanine + 9 L-valine  (cytoplasm)

17461. YOR128C folding into c (YOR128C_folding_c)
   YOR128C_peptide => YOR128C_folding  (cytoplasm)

17462. YOR128C Misfolding (YOR128C_misfold_c)
   YOR128C_folding => YOR128C_misfolding  (cytoplasm)

17463. YOR128C Misfolding (YOR128C_degradation_misfolding_c)
   YOR128C_misfolding => YOR128C_subunit  (cytoplasm)

17464. r_YOR128C_subunit_degradation
   742 H2O + 742 ATP + YOR128C_subunit => 742 H+ + 742 phosphate + 37 L-glutamate + 17 L-methionine + 48 L-alanine + 15 L-glutamine + 742 ADP + 25 L-aspartate + 36 L-glycine + 22 L-arginine + 27 L-asparagine + 39 L-serine + 9 L-cysteine + 14 L-histidine + 44 L-isoleucine + 32 L-proline + 31 L-threonine + L-tryptophan + 16 L-tyrosine + 56 L-leucine + 39 L-lysine + 15 L-phenylalanine + 49 L-valine  (cytoplasm)

17465. YOR143C folding into c (YOR143C_folding_c)
   YOR143C_peptide => YOR143C_folding  (cytoplasm)

17466. YOR143C Misfolding (YOR143C_misfold_c)
   YOR143C_folding => YOR143C_misfolding  (cytoplasm)

17467. YOR143C Misfolding (YOR143C_degradation_misfolding_c)
   YOR143C_misfolding => YOR143C_subunit  (cytoplasm)

17468. r_YOR143C_subunit_degradation
   414 H2O + 414 ATP + YOR143C_subunit => 414 H+ + 414 phosphate + 18 L-glutamate + 5 L-methionine + 6 L-alanine + 7 L-glutamine + 414 ADP + 23 L-aspartate + 16 L-glycine + 12 L-arginine + 24 L-asparagine + 20 L-serine + 8 L-cysteine + 6 L-histidine + 32 L-isoleucine + 11 L-proline + 24 L-threonine + 3 L-tryptophan + 14 L-tyrosine + 38 L-leucine + 25 L-lysine + 13 L-phenylalanine + 15 L-valine  (cytoplasm)

17469. YOR149C signal peptide recognition (YOR149C_co_translation_TC_sec_SRPC_complex)
   YOR149C_peptide => YOR149C_translocate_1  (cytoplasm)

17470. YOR149C signal peptide recognition (YOR149C_co_translation_TC_sec_SRC_complex)
   YOR149C_translocate_1 => YOR149C_translocate_2  (cytoplasm)

17471. Biding of YOR149C-SRPC-SRC to the translocator SEC61C SRCPC and SRC dissociation (YOR149C_co_translation_TC_sec_SEC61C_complex)
   2 H2O + 2 GTP + YOR149C_translocate_2 => H+ + 2 phosphate + 2 GDP + YOR149C_translocate_3  (cytoplasm)

17472. Biding of YOR149C-SRPC-SRC to the translocator SEC61C alternative SRCPC and SRC dissociation (YOR149C_co_translation_TC_sec_SSH1C_complex)
   2 H2O + 2 GTP + YOR149C_translocate_2 => H+ + 2 phosphate + 2 GDP + YOR149C_translocate_3  (cytoplasm)

17473. YOR155C folding into c (YOR155C_folding_c)
   YOR155C_peptide => YOR155C_folding  (cytoplasm)

17474. YOR155C Misfolding (YOR155C_misfold_c)
   YOR155C_folding => YOR155C_misfolding  (cytoplasm)

17475. YOR155C Misfolding (YOR155C_degradation_misfolding_c)
   YOR155C_misfolding => YOR155C_subunit  (cytoplasm)

17476. r_YOR155C_subunit_degradation
   585 H2O + 585 ATP + YOR155C_subunit => 585 H+ + 585 phosphate + 34 L-glutamate + 6 L-methionine + 24 L-alanine + 21 L-glutamine + 585 ADP + 33 L-aspartate + 28 L-glycine + 31 L-arginine + 19 L-asparagine + 34 L-serine + 4 L-cysteine + 10 L-histidine + 29 L-isoleucine + 18 L-proline + 20 L-threonine + 6 L-tryptophan + 15 L-tyrosine + 49 L-leucine + 21 L-lysine + 21 L-phenylalanine + 28 L-valine  (cytoplasm)

17477. YOR161C_Post_translation_PSTA_sec_RAC_complex
   YOR161C_peptide => YOR161C_translocate_1  (cytoplasm)

17478. YOR161C_Post_translation_PSTA_sec_Ssa1_Ydj1_Snl1_complex
   H2O + ATP + YOR161C_translocate_1 => H+ + phosphate + ADP + YOR161C_translocate_2  (cytoplasm)

17479. YOR161C_Post_translation_PSTA_sec_SEC61SEC63C_complex
   YOR161C_translocate_2 => YOR161C_translocate_3  (cytoplasm)

17480. YOR161C_ERNG_NG_OSTC_complex ER N-glycosylation (YOR161C_ERNG_NG_sec_OSTC_complex)
   Glucose(3)Mannose(9)GlucoseNAc(2)-PP-dolichol + YOR161C => dolichyl phosphate + YOR161C_G3M9  (endoplasmic reticulum)

17481. YOR161C_ERNG_FLI_NG_Cwh41p_complex ER Glycan trimming I (YOR161C_ERNG_FLI_NG_sec_Cwh41p_complex)
   H2O + YOR161C_G3M9 => D-glucose + YOR161C_G2M9  (endoplasmic reticulum)

17482. YOR161C_ERNG_FLII_NG_Rot2p_complex ER Glycan trimming II (YOR161C_ERNG_FLII_NG_sec_Rot2p_complex)
   H2O + YOR161C_G2M9 => D-glucose + YOR161C_G1M9  (endoplasmic reticulum)

17483. YOR161C_ERNG_FLIII_NG_Rot2p_complex ER Glycan trimming III (YOR161C_ERNG_FLIII_NG_sec_Rot2p_complex)
   H2O + YOR161C_G1M9 => D-glucose + YOR161C_M9  (endoplasmic reticulum)

17484. YOR161C_ERNG_FLIV_NG_Mns1p_complex ER demanosylation I (YOR161C_ERNG_FLIV_NG_sec_Mns1p_complex)
   H2O + YOR161C_M9 => D-mannose + YOR161C_M8  (endoplasmic reticulum)

17485. YOR161C_M8_COPII_TransM_ERGL1B_sec_Sec12p_Sar1p_Sec23p_Sec24p_Bet1p_Bos1p_complex Pre budding complex forming for soluble proteins (YOR161C_COPII_TransM_ERGL1B_sec_Sec12p_Sar1p_Sec23p_Sec24p_Bet1p_Bos1p_complex)
   H2O + GTP + YOR161C_M8 => H+ + phosphate + GDP + YOR161C_M8_COP_coated  (endoplasmic reticulum)

17486. YOR161C M9 ERAD misfold sec Kar2p complex (YOR161C_misfold_ERAD_sec_Kar2p_complex)
   14 H2O + 14 ATP + YOR161C_M9 => 14 H+ + 14 phosphate + 14 ADP + YOR161C_M9_misf  (endoplasmic reticulum)

17487. YOR161C M9 ERAD2B (YOR161C_ERAD2B)
   YOR161C_M9_misf => YOR161C_M9_misf_G1  (endoplasmic reticulum)

17488. YOR161C_M9_ER demanosylation_s_ERAD3A_sec_Mns1p_complex (YOR161C_ERAD3A_sec_Mns1p_complex)
   H2O + YOR161C_M9_misf_G1 => D-mannose + YOR161C_M9_misf_G2  (endoplasmic reticulum)

17489. YOR161C_M9_ERNG_FL_NG_Htm1p_Pdi1P complex ER demanosylation (YOR161C_ERAD4A_sec_Mnl1p_Pdi1p_complex)
   H2O + YOR161C_M9_misf_G2 => D-mannose + YOR161C_M9_misf_G3  (endoplasmic reticulum)

17490. YOR161C M9 GPImisfoldII (YOR161C_ERAD5B)
   YOR161C_M9_misf_G3 => YOR161C_M9_misf_G4  (endoplasmic reticulum)

17491. YOR161C_M9_Survaliancecplx formation of misfoled protein_Yos9p_Hrd3p_Hrd1p_Usa1p_Der1p (YOR161C_ERADL_sec_Cue1p_Ubc6p_Ubc7p_Yos9p_Hrd1p_Hrd3p_Der1p_Usa1p_complex)
   YOR161C_M9_misf_G4 => YOR161C_M9_misf_G5  (endoplasmic reticulum)

17492. YOR161C M9 cycle accumulation (YOR161C_cycle_accumulation)
   YOR161C_M9_misf => YOR161C_M9_misf2  (endoplasmic reticulum)

17493. YOR161C M9 cycle accumulation sec acc kar2p complex (YOR161C_cycle_accumulation_sec_acc_Kar2p_complex)
   140 H2O + 140 ATP + YOR161C_M9_misf2 => 140 H+ + 140 phosphate + 140 ADP + YOR161C_M9_misfolding_acc  (endoplasmic reticulum)

17494. YOR163W folding into c (YOR163W_folding_c)
   YOR163W_peptide => YOR163W_folding  (cytoplasm)

17495. YOR163W Misfolding (YOR163W_misfold_c)
   YOR163W_folding => YOR163W_misfolding  (cytoplasm)

17496. YOR163W Misfolding (YOR163W_degradation_misfolding_c)
   YOR163W_misfolding => YOR163W_subunit  (cytoplasm)

17497. r_YOR163W_subunit_degradation
   244 H2O + 244 ATP + YOR163W_subunit => 244 H+ + 244 phosphate + 20 L-glutamate + 4 L-methionine + 13 L-alanine + 5 L-glutamine + 244 ADP + 11 L-aspartate + 10 L-glycine + 13 L-arginine + 9 L-asparagine + 8 L-serine + 4 L-cysteine + 6 L-histidine + 10 L-isoleucine + 11 L-proline + 11 L-threonine + 3 L-tryptophan + 5 L-tyrosine + 12 L-leucine + 20 L-lysine + 4 L-phenylalanine + 10 L-valine  (cytoplasm)

17498. YOR168W folding into c (YOR168W_folding_c)
   YOR168W_peptide => YOR168W_folding  (cytoplasm)

17499. YOR168W Misfolding (YOR168W_misfold_c)
   YOR168W_folding => YOR168W_misfolding  (cytoplasm)

17500. YOR168W Misfolding (YOR168W_degradation_misfolding_c)
   YOR168W_misfolding => YOR168W_subunit  (cytoplasm)

17501. r_YOR168W_subunit_degradation
   1051 H2O + 1051 ATP + YOR168W_subunit => 1051 H+ + 1051 phosphate + 69 L-glutamate + 16 L-methionine + 30 L-alanine + 22 L-glutamine + 1051 ADP + 47 L-aspartate + 44 L-glycine + 45 L-arginine + 43 L-asparagine + 58 L-serine + 8 L-cysteine + 16 L-histidine + 42 L-isoleucine + 42 L-proline + 48 L-threonine + 10 L-tryptophan + 35 L-tyrosine + 58 L-leucine + 78 L-lysine + 36 L-phenylalanine + 63 L-valine  (cytoplasm)

17502. YOR171C_Post_translation_PSTA_sec_RAC_complex
   YOR171C_peptide => YOR171C_translocate_1  (cytoplasm)

17503. YOR171C_Post_translation_PSTA_sec_Ssa1_Ydj1_Snl1_complex
   H2O + ATP + YOR171C_translocate_1 => H+ + phosphate + ADP + YOR171C_translocate_2  (cytoplasm)

17504. YOR171C_Post_translation_PSTA_sec_SEC61SEC63C_complex
   YOR171C_translocate_2 => YOR171C_translocate_3  (cytoplasm)

17505. YOR175C_Post_translation_PSTA_sec_RAC_complex
   YOR175C_peptide => YOR175C_translocate_1  (cytoplasm)

17506. YOR175C_Post_translation_PSTA_sec_Ssa1_Ydj1_Snl1_complex
   H2O + ATP + YOR175C_translocate_1 => H+ + phosphate + ADP + YOR175C_translocate_2  (cytoplasm)

17507. YOR175C_Post_translation_PSTA_sec_SEC61SEC63C_complex
   YOR175C_translocate_2 => YOR175C_translocate_3  (cytoplasm)

17508. YOR180C folding into c (YOR180C_folding_c)
   YOR180C_peptide => YOR180C_folding  (cytoplasm)

17509. YOR180C Misfolding (YOR180C_misfold_c)
   YOR180C_folding => YOR180C_misfolding  (cytoplasm)

17510. YOR180C Misfolding (YOR180C_degradation_misfolding_c)
   YOR180C_misfolding => YOR180C_subunit  (cytoplasm)

17511. r_YOR180C_subunit_degradation
   352 H2O + 352 ATP + YOR180C_subunit => 352 H+ + 352 phosphate + 14 L-glutamate + 6 L-methionine + 15 L-alanine + 10 L-glutamine + 352 ADP + 9 L-aspartate + 16 L-glycine + 4 L-arginine + 18 L-asparagine + 25 L-serine + 4 L-cysteine + 7 L-histidine + 18 L-isoleucine + 9 L-proline + 14 L-threonine + L-tryptophan + 6 L-tyrosine + 33 L-leucine + 23 L-lysine + 19 L-phenylalanine + 21 L-valine  (cytoplasm)

17512. YOR184W folding into c (YOR184W_folding_c)
   YOR184W_peptide => YOR184W_folding  (cytoplasm)

17513. YOR184W Misfolding (YOR184W_misfold_c)
   YOR184W_folding => YOR184W_misfolding  (cytoplasm)

17514. YOR184W Misfolding (YOR184W_degradation_misfolding_c)
   YOR184W_misfolding => YOR184W_subunit  (cytoplasm)

17515. r_YOR184W_subunit_degradation
   513 H2O + 513 ATP + YOR184W_subunit => 513 H+ + 513 phosphate + 27 L-glutamate + 6 L-methionine + 35 L-alanine + 13 L-glutamine + 513 ADP + 22 L-aspartate + 30 L-glycine + 8 L-arginine + 22 L-asparagine + 24 L-serine + 3 L-cysteine + 12 L-histidine + 29 L-isoleucine + 17 L-proline + 16 L-threonine + 3 L-tryptophan + 13 L-tyrosine + 35 L-leucine + 35 L-lysine + 17 L-phenylalanine + 29 L-valine  (cytoplasm)

17516. YOR190W signal peptide recognition (YOR190W_co_translation_TC_sec_SRPC_complex)
   YOR190W_peptide => YOR190W_translocate_1  (cytoplasm)

17517. YOR190W signal peptide recognition (YOR190W_co_translation_TC_sec_SRC_complex)
   YOR190W_translocate_1 => YOR190W_translocate_2  (cytoplasm)

17518. Biding of YOR190W-SRPC-SRC to the translocator SEC61C SRCPC and SRC dissociation (YOR190W_co_translation_TC_sec_SEC61C_complex)
   2 H2O + 2 GTP + YOR190W_translocate_2 => H+ + 2 phosphate + 2 GDP + YOR190W_translocate_3  (cytoplasm)

17519. Biding of YOR190W-SRPC-SRC to the translocator SEC61C alternative SRCPC and SRC dissociation (YOR190W_co_translation_TC_sec_SSH1C_complex)
   2 H2O + 2 GTP + YOR190W_translocate_2 => H+ + 2 phosphate + 2 GDP + YOR190W_translocate_3  (cytoplasm)

17520. YOR190W_ERNG_NG_OSTC_complex ER N-glycosylation (YOR190W_ERNG_NG_sec_OSTC_complex)
   Glucose(3)Mannose(9)GlucoseNAc(2)-PP-dolichol + YOR190W => dolichyl phosphate + YOR190W_G3M9  (endoplasmic reticulum)

17521. YOR190W_ERNG_FLI_NG_Cwh41p_complex ER Glycan trimming I (YOR190W_ERNG_FLI_NG_sec_Cwh41p_complex)
   H2O + YOR190W_G3M9 => D-glucose + YOR190W_G2M9  (endoplasmic reticulum)

17522. YOR190W_ERNG_FLII_NG_Rot2p_complex ER Glycan trimming II (YOR190W_ERNG_FLII_NG_sec_Rot2p_complex)
   H2O + YOR190W_G2M9 => D-glucose + YOR190W_G1M9  (endoplasmic reticulum)

17523. YOR190W_ERNG_FLIII_NG_Rot2p_complex ER Glycan trimming III (YOR190W_ERNG_FLIII_NG_sec_Rot2p_complex)
   H2O + YOR190W_G1M9 => D-glucose + YOR190W_M9  (endoplasmic reticulum)

17524. YOR190W_ERNG_FLIV_NG_Mns1p_complex ER demanosylation I (YOR190W_ERNG_FLIV_NG_sec_Mns1p_complex)
   H2O + YOR190W_M9 => D-mannose + YOR190W_M8  (endoplasmic reticulum)

17525. YOR190W_M8_s_COPII_normal_ERGL1A_sec_Sec12p_Sar1p_Sec23p_Sec24p_Erv29p_Bet1p_Bos1p_complex Pre budding complex forming for soluble proteins (YOR190W_COPII_normal_ERGL1A_sec_Sec12p_Sar1p_Sec23p_Sec24p_Erv29p_Bet1p_Bos1p_complex)
   H2O + GTP + YOR190W_M8 => H+ + phosphate + GDP + YOR190W_M8_COP_coated  (endoplasmic reticulum)

17526. YOR190W M9 ERAD misfold sec Kar2p complex (YOR190W_misfold_ERAD_sec_Kar2p_complex)
   11 H2O + 11 ATP + YOR190W_M9 => 11 H+ + 11 phosphate + 11 ADP + YOR190W_M9_misf  (endoplasmic reticulum)

17527. YOR190W M9 ERAD2B (YOR190W_ERAD2B)
   YOR190W_M9_misf => YOR190W_M9_misf_G1  (endoplasmic reticulum)

17528. YOR190W_M9_ER demanosylation_s_ERAD3A_sec_Mns1p_complex (YOR190W_ERAD3A_sec_Mns1p_complex)
   H2O + YOR190W_M9_misf_G1 => D-mannose + YOR190W_M9_misf_G2  (endoplasmic reticulum)

17529. YOR190W_M9_ERNG_FL_NG_Htm1p_Pdi1P complex ER demanosylation (YOR190W_ERAD4A_sec_Mnl1p_Pdi1p_complex)
   H2O + YOR190W_M9_misf_G2 => D-mannose + YOR190W_M9_misf_G3  (endoplasmic reticulum)

17530. YOR190W M9 GPImisfoldII (YOR190W_ERAD5B)
   YOR190W_M9_misf_G3 => YOR190W_M9_misf_G4  (endoplasmic reticulum)

17531. YOR190W_M9_Survaliancecplx formation of misfoled protein_Yos9p_Hrd3p_Hrd1p_Usa1p_Der1p (YOR190W_ERADL_sec_Cue1p_Ubc6p_Ubc7p_Yos9p_Hrd1p_Hrd3p_Der1p_Usa1p_complex)
   YOR190W_M9_misf_G4 => YOR190W_M9_misf_G5  (endoplasmic reticulum)

17532. YOR190W M9 cycle accumulation (YOR190W_cycle_accumulation)
   YOR190W_M9_misf => YOR190W_M9_misf2  (endoplasmic reticulum)

17533. YOR190W M9 cycle accumulation sec acc kar2p complex (YOR190W_cycle_accumulation_sec_acc_Kar2p_complex)
   110 H2O + 110 ATP + YOR190W_M9_misf2 => 110 H+ + 110 phosphate + 110 ADP + YOR190W_M9_misfolding_acc  (endoplasmic reticulum)

17534. YOR192C_Post_translation_PSTA_sec_RAC_complex
   YOR192C_peptide => YOR192C_translocate_1  (cytoplasm)

17535. YOR192C_Post_translation_PSTA_sec_Ssa1_Ydj1_Snl1_complex
   H2O + ATP + YOR192C_translocate_1 => H+ + phosphate + ADP + YOR192C_translocate_2  (cytoplasm)

17536. YOR192C_Post_translation_PSTA_sec_SEC61SEC63C_complex
   YOR192C_translocate_2 => YOR192C_translocate_3  (cytoplasm)

17537. YOR202W folding into c (YOR202W_folding_c)
   YOR202W_peptide => YOR202W_folding  (cytoplasm)

17538. YOR202W Misfolding (YOR202W_misfold_c)
   YOR202W_folding => YOR202W_misfolding  (cytoplasm)

17539. YOR202W Misfolding (YOR202W_degradation_misfolding_c)
   YOR202W_misfolding => YOR202W_subunit  (cytoplasm)

17540. r_YOR202W_subunit_degradation
   286 H2O + 286 ATP + YOR202W_subunit => 286 H+ + 286 phosphate + 18 L-glutamate + 5 L-methionine + 24 L-alanine + 7 L-glutamine + 286 ADP + 11 L-aspartate + 17 L-glycine + 10 L-arginine + 6 L-asparagine + 15 L-serine + 4 L-cysteine + 12 L-histidine + 16 L-isoleucine + 7 L-proline + 11 L-threonine + L-tryptophan + L-tyrosine + 20 L-leucine + 12 L-lysine + 8 L-phenylalanine + 16 L-valine  (cytoplasm)

17541. YOR209C folding into c (YOR209C_folding_c)
   YOR209C_peptide => YOR209C_folding  (cytoplasm)

17542. YOR209C Misfolding (YOR209C_misfold_c)
   YOR209C_folding => YOR209C_misfolding  (cytoplasm)

17543. YOR209C Misfolding (YOR209C_degradation_misfolding_c)
   YOR209C_misfolding => YOR209C_subunit  (cytoplasm)

17544. r_YOR209C_subunit_degradation
   557 H2O + 557 ATP + YOR209C_subunit => 557 H+ + 557 phosphate + 32 L-glutamate + 10 L-methionine + 25 L-alanine + 10 L-glutamine + 557 ADP + 24 L-aspartate + 24 L-glycine + 14 L-arginine + 26 L-asparagine + 34 L-serine + 2 L-cysteine + 11 L-histidine + 30 L-isoleucine + 16 L-proline + 27 L-threonine + 7 L-tryptophan + 22 L-tyrosine + 36 L-leucine + 39 L-lysine + 20 L-phenylalanine + 21 L-valine  (cytoplasm)

17545. YOR236W folding into c (YOR236W_folding_c)
   YOR236W_peptide => YOR236W_folding  (cytoplasm)

17546. YOR236W Misfolding (YOR236W_misfold_c)
   YOR236W_folding => YOR236W_misfolding  (cytoplasm)

17547. YOR236W Misfolding (YOR236W_degradation_misfolding_c)
   YOR236W_misfolding => YOR236W_subunit  (cytoplasm)

17548. r_YOR236W_subunit_degradation
   274 H2O + 274 ATP + YOR236W_subunit => 274 H+ + 274 phosphate + 17 L-glutamate + 8 L-methionine + 9 L-alanine + 7 L-glutamine + 274 ADP + 11 L-aspartate + 12 L-glycine + 11 L-arginine + 11 L-asparagine + 13 L-serine + 3 L-cysteine + 3 L-histidine + 16 L-isoleucine + 15 L-proline + 9 L-threonine + 3 L-tryptophan + 6 L-tyrosine + 18 L-leucine + 18 L-lysine + 12 L-phenylalanine + 10 L-valine  (cytoplasm)

17549. YOR245C_Post_translation_PSTA_sec_RAC_complex
   YOR245C_peptide => YOR245C_translocate_1  (cytoplasm)

17550. YOR245C_Post_translation_PSTA_sec_Ssa1_Ydj1_Snl1_complex
   H2O + ATP + YOR245C_translocate_1 => H+ + phosphate + ADP + YOR245C_translocate_2  (cytoplasm)

17551. YOR245C_Post_translation_PSTA_sec_SEC61SEC63C_complex
   YOR245C_translocate_2 => YOR245C_translocate_3  (cytoplasm)

17552. YOR251C folding into c (YOR251C_folding_c)
   YOR251C_peptide => YOR251C_folding  (cytoplasm)

17553. YOR251C Misfolding (YOR251C_misfold_c)
   YOR251C_folding => YOR251C_misfolding  (cytoplasm)

17554. YOR251C Misfolding (YOR251C_degradation_misfolding_c)
   YOR251C_misfolding => YOR251C_subunit  (cytoplasm)

17555. r_YOR251C_subunit_degradation
   395 H2O + 395 ATP + YOR251C_subunit => 395 H+ + 395 phosphate + 19 L-glutamate + 6 L-methionine + 18 L-alanine + 5 L-glutamine + 395 ADP + 22 L-aspartate + 17 L-glycine + 10 L-arginine + 10 L-asparagine + 26 L-serine + 4 L-cysteine + 7 L-histidine + 15 L-isoleucine + 26 L-proline + 14 L-threonine + 6 L-tryptophan + 12 L-tyrosine + 25 L-leucine + 25 L-lysine + 17 L-phenylalanine + 21 L-valine  (cytoplasm)

17556. YOR270C_Post_translation_PSTA_sec_RAC_complex
   YOR270C_peptide => YOR270C_translocate_1  (cytoplasm)

17557. YOR270C_Post_translation_PSTA_sec_Ssa1_Ydj1_Snl1_complex
   H2O + ATP + YOR270C_translocate_1 => H+ + phosphate + ADP + YOR270C_translocate_2  (cytoplasm)

17558. YOR270C_Post_translation_PSTA_sec_SEC61SEC63C_complex
   YOR270C_translocate_2 => YOR270C_translocate_3  (cytoplasm)

17559. YOR273C_Post_translation_PSTA_sec_RAC_complex
   YOR273C_peptide => YOR273C_translocate_1  (cytoplasm)

17560. YOR273C_Post_translation_PSTA_sec_Ssa1_Ydj1_Snl1_complex
   H2O + ATP + YOR273C_translocate_1 => H+ + phosphate + ADP + YOR273C_translocate_2  (cytoplasm)

17561. YOR273C_Post_translation_PSTA_sec_SEC61SEC63C_complex
   YOR273C_translocate_2 => YOR273C_translocate_3  (cytoplasm)

17562. YOR278W folding into c (YOR278W_folding_c)
   YOR278W_peptide => YOR278W_folding  (cytoplasm)

17563. YOR278W Misfolding (YOR278W_misfold_c)
   YOR278W_folding => YOR278W_misfolding  (cytoplasm)

17564. YOR278W Misfolding (YOR278W_degradation_misfolding_c)
   YOR278W_misfolding => YOR278W_subunit  (cytoplasm)

17565. r_YOR278W_subunit_degradation
   357 H2O + 357 ATP + YOR278W_subunit => 357 H+ + 357 phosphate + 17 L-glutamate + 3 L-methionine + 12 L-alanine + 6 L-glutamine + 357 ADP + 19 L-aspartate + 13 L-glycine + 14 L-arginine + 12 L-asparagine + 21 L-serine + 3 L-cysteine + 6 L-histidine + 26 L-isoleucine + 15 L-proline + 19 L-threonine + L-tryptophan + 8 L-tyrosine + 25 L-leucine + 24 L-lysine + 10 L-phenylalanine + 22 L-valine  (cytoplasm)

17566. YOR283W folding into c (YOR283W_folding_c)
   YOR283W_peptide => YOR283W_folding  (cytoplasm)

17567. YOR283W Misfolding (YOR283W_misfold_c)
   YOR283W_folding => YOR283W_misfolding  (cytoplasm)

17568. YOR283W Misfolding (YOR283W_degradation_misfolding_c)
   YOR283W_misfolding => YOR283W_subunit  (cytoplasm)

17569. r_YOR283W_subunit_degradation
   299 H2O + 299 ATP + YOR283W_subunit => 299 H+ + 299 phosphate + 18 L-glutamate + 5 L-methionine + 10 L-alanine + 10 L-glutamine + 299 ADP + 13 L-aspartate + 18 L-glycine + 15 L-arginine + 12 L-asparagine + 14 L-serine + 3 L-cysteine + 11 L-histidine + 15 L-isoleucine + 3 L-proline + 14 L-threonine + L-tryptophan + 8 L-tyrosine + 16 L-leucine + 17 L-lysine + 8 L-phenylalanine + 20 L-valine  (cytoplasm)

17570. YOR303W folding into c (YOR303W_folding_c)
   YOR303W_peptide => YOR303W_folding  (cytoplasm)

17571. YOR303W Misfolding (YOR303W_misfold_c)
   YOR303W_folding => YOR303W_misfolding  (cytoplasm)

17572. YOR303W Misfolding (YOR303W_degradation_misfolding_c)
   YOR303W_misfolding => YOR303W_subunit  (cytoplasm)

17573. r_YOR303W_subunit_degradation
   534 H2O + 534 ATP + YOR303W_subunit => 534 H+ + 534 phosphate + 20 L-glutamate + 6 L-methionine + 31 L-alanine + 21 L-glutamine + 534 ADP + 18 L-aspartate + 29 L-glycine + 14 L-arginine + 22 L-asparagine + 30 L-serine + 8 L-cysteine + 12 L-histidine + 25 L-isoleucine + 23 L-proline + 26 L-threonine + 3 L-tryptophan + 18 L-tyrosine + 34 L-leucine + 23 L-lysine + 18 L-phenylalanine + 31 L-valine  (cytoplasm)

17574. YOR306C_Post_translation_PSTA_sec_RAC_complex
   YOR306C_peptide => YOR306C_translocate_1  (cytoplasm)

17575. YOR306C_Post_translation_PSTA_sec_Ssa1_Ydj1_Snl1_complex
   H2O + ATP + YOR306C_translocate_1 => H+ + phosphate + ADP + YOR306C_translocate_2  (cytoplasm)

17576. YOR306C_Post_translation_PSTA_sec_SEC61SEC63C_complex
   YOR306C_translocate_2 => YOR306C_translocate_3  (cytoplasm)

17577. YOR306C_ERNG_NG_OSTC_complex ER N-glycosylation (YOR306C_ERNG_NG_sec_OSTC_complex)
   3 Glucose(3)Mannose(9)GlucoseNAc(2)-PP-dolichol + YOR306C => 3 dolichyl phosphate + YOR306C_G3M9  (endoplasmic reticulum)

17578. YOR306C_ERNG_FLI_NG_Cwh41p_complex ER Glycan trimming I (YOR306C_ERNG_FLI_NG_sec_Cwh41p_complex)
   3 H2O + YOR306C_G3M9 => 3 D-glucose + YOR306C_G2M9  (endoplasmic reticulum)

17579. YOR306C_ERNG_FLII_NG_Rot2p_complex ER Glycan trimming II (YOR306C_ERNG_FLII_NG_sec_Rot2p_complex)
   3 H2O + YOR306C_G2M9 => 3 D-glucose + YOR306C_G1M9  (endoplasmic reticulum)

17580. YOR306C_ERNG_FLIII_NG_Rot2p_complex ER Glycan trimming III (YOR306C_ERNG_FLIII_NG_sec_Rot2p_complex)
   3 H2O + YOR306C_G1M9 => 3 D-glucose + YOR306C_M9  (endoplasmic reticulum)

17581. YOR306C_ERNG_FLIV_NG_Mns1p_complex ER demanosylation I (YOR306C_ERNG_FLIV_NG_sec_Mns1p_complex)
   3 H2O + YOR306C_M9 => 3 D-mannose + YOR306C_M8  (endoplasmic reticulum)

17582. YOR306C_M8_COPII_TransM_ERGL1B_sec_Sec12p_Sar1p_Sec23p_Sec24p_Bet1p_Bos1p_complex Pre budding complex forming for soluble proteins (YOR306C_COPII_TransM_ERGL1B_sec_Sec12p_Sar1p_Sec23p_Sec24p_Bet1p_Bos1p_complex)
   H2O + GTP + YOR306C_M8 => H+ + phosphate + GDP + YOR306C_M8_COP_coated  (endoplasmic reticulum)

17583. YOR306C M9 ERAD misfold sec Kar2p complex (YOR306C_misfold_ERAD_sec_Kar2p_complex)
   13 H2O + 13 ATP + YOR306C_M9 => 13 H+ + 13 phosphate + 13 ADP + YOR306C_M9_misf  (endoplasmic reticulum)

17584. YOR306C M9 ERAD2B (YOR306C_ERAD2B)
   YOR306C_M9_misf => YOR306C_M9_misf_G1  (endoplasmic reticulum)